SRR9220443.asm1 (Gibbons-Lab/2021_microbiome_course_data): Inorganic Ion Transport and Metabolism
Organism: an organism or community that the file does not name
44 reactions and 39 genes.
The model file names no subsystems; reactions are grouped by the subsystem or pathway that their identifiers have in BiGG, VMH, KEGG or MetaCyc, so a group may be only a fragment of its pathway.

- Calcium [cytosol] + Sodium [periplasm] <=> Calcium [periplasm] + Sodium [cytosol]. Calcium / sodium antiporter (1:1), no gene assigned.
- ATP [cytosol] + Copper [cytosol] + H2O [cytosol] => ADP [cytosol] + Copper [periplasm] + H+ [cytosol] + Phosphate [cytosol]. Copper (Cu+2) ABC transporter (periplasm) (EC 3.6.3.4), encoded by k141_19_32 or k141_23_22.
- ATP [cytosol] + Fe2+ [periplasm] + H2O [cytosol] => ADP [cytosol] + Fe2+ [cytosol] + H+ [cytosol] + Phosphate [cytosol]. Iron (II) transport via ABC system (periplasm), encoded by k141_20_166 or k141_20_170 or k141_20_231.
- Fe2+ [periplasm] + H+ [periplasm] => Fe2+ [cytosol] + H+ [cytosol]. Iron (II) transport in via proton symport (periplasm), encoded by k141_21_46.
- ATP [cytosol] + Fe(III)dicitrate [periplasm] + H2O [cytosol] => ADP [cytosol] + 2 Citrate [cytosol] + Iron (Fe3+) [cytosol] + H+ [cytosol] + Phosphate [cytosol]. Iron transport from ferric-dicitrate via ABC system (periplasm), encoded by k141_17_147 or k141_20_325 or k141_24_70.
- ATP [cytosol] + Iron (Fe3+) [periplasm] + H2O [cytosol] => ADP [cytosol] + Iron (Fe3+) [cytosol] + H+ [cytosol] + Phosphate [cytosol]. Iron (III) transport via ABC system (periplasm to cytoplasm) (EC 3.6.3.30), encoded by k141_16_150.
- ATP [cytosol] + Fe-enterobactin [periplasm] + H2O [cytosol] => ADP [cytosol] + Fe-enterobactin [cytosol] + H+ [cytosol] + Phosphate [cytosol]. Fe-enterobactin transport via ABC system (periplasm) (EC 3.6.3.34), encoded by k141_17_147.
- Flavin adenine dinucleotide reduced + 2 Fe-enterobactin => 2 Enterochelin + Flavin adenine dinucleotide oxidized + 2 Fe2+ + 2 H+ in the cytosol. Fe-enterobactin reduction (Fe(III)-unloading), no gene assigned.
- Enterochelin [periplasm] + H+ [periplasm] => Enterochelin [extracellular space] + H+ [cytosol]. Enterochelin transport (secretion periplasm), no gene assigned.
- Hydrogen sulfide + 2 O2 => 2 H+ + Sulfate in the cytosol. Hydrogen sulfide oxidation, spontaneous (no gene).
- ATP [cytosol] + H2O [cytosol] + Mercury charged 2 [cytosol] => ADP [cytosol] + H+ [cytosol] + Mercury charged 2 [periplasm] + Phosphate [cytosol]. Mercury (Hg+2) ABC transporter (periplasm), encoded by k141_19_32 or k141_23_22.
- H+ [periplasm] + Potassium [periplasm] => H+ [cytosol] + Potassium [cytosol]. Potassium transport in via proton symport (periplasm), encoded by k141_17_204 or k141_8_6.
- ATP [cytosol] + H2O [cytosol] + Magnesium [periplasm] => ADP [cytosol] + H+ [cytosol] + Magnesium [cytosol] + Phosphate [cytosol]. Magnesium (Mg+2) ABC transporter (ubtake, periplasm) (EC 3.6.3.2), encoded by k141_16_81 or k141_9_3.
- 2 H+ [periplasm] + Sodium [cytosol] => 2 H+ [cytosol] + Sodium [periplasm]. Sodium proton antiporter (H:NA is 2) (periplasm), encoded by k141_20_147.
- Ammonium [periplasm] <=> Ammonium [cytosol]. Ammonia reversible transport (periplasm), encoded by k141_24_396 (can also be spontaneous).
- O2 [periplasm] <=> O2 [cytosol]. O2 transport via diffusion (periplasm), spontaneous (no gene).
- ATP [cytosol] + H2O [cytosol] + Phosphate [periplasm] => ADP [cytosol] + H+ [cytosol] + 2 Phosphate [cytosol]. Phosphate transport via ABC system (uptake, periplasm) (EC 3.6.3.27), encoded by (k141_24_214 and k141_24_216) or (k141_24_214 and k141_24_215 and k141_24_216) or (k141_24_214 and k141_24_215 and k141_24_216 and k141_24_217).
- ATP [cytosol] + H2O [cytosol] + Salmochelin-S4-Fe-III [periplasm] => ADP [cytosol] + H+ [cytosol] + Phosphate [cytosol] + Salmochelin-S4-Fe-III [cytosol]. Salmochelin S4 Fe III transport via ABC system periplasm, encoded by k141_17_147.
- Flavin adenine dinucleotide reduced + 2 Salmochelin-S4-Fe-III => Flavin adenine dinucleotide oxidized + 2 Fe2+ + 4 H+ + 2 Salmochelin-S4 in the cytosol. Salmochelin S4 Fe III reduction Fe III unloading, no gene assigned.
- H+ [periplasm] + Salmochelin-S4 [periplasm] => H+ [cytosol] + Salmochelin-S4 [extracellular space]. Salmochelin S4 transport secretion periplasm, no gene assigned.
- Selenite [extracellular space] <=> Selenite [cytosol]. Selenite transport via diffusion, cytosol, no gene assigned.
- ATP [cytosol] + H2O [cytosol] + Selenate [periplasm] => ADP [cytosol] + H+ [cytosol] + Phosphate [cytosol] + Selenate [cytosol]. Selenatenate transport via ABC system (periplasm), encoded by k141_16_150 or k141_20_46 or k141_24_305 or (k141_18_28 and k141_24_305).
- Selenate [extracellular space] <=> Selenate [cytosol]. SELt, no gene assigned.
- 2 H+ [periplasm] + Selenate [periplasm] => 2 H+ [cytosol] + Selenate [cytosol]. Selenate transport via proton symport (periplasm), encoded by k141_10_24 or k141_20_231.
- ATP [cytosol] + H2O [cytosol] + Selenite [periplasm] => ADP [cytosol] + H+ [cytosol] + Phosphate [cytosol] + Selenite [cytosol]. Selenite ABC transporter (periplasm), encoded by k141_20_46.
- H+ [periplasm] + Selenite [periplasm] => H+ [cytosol] + Selenite [cytosol]. Selenite transport via proton symport (periplasm), encoded by k141_10_24 or k141_20_231.
- ATP [cytosol] + H2O [cytosol] + Sulfate [periplasm] => ADP [cytosol] + H+ [cytosol] + Phosphate [cytosol] + Sulfate [cytosol]. Sulfate transport via ABC system (periplasm) (EC 3.6.3.25), encoded by k141_10_24 or k141_20_231 or k141_20_46 or k141_24_305 or k141_24_385 or k141_6_8 or (k141_18_28 and k141_24_305).
- ATP [cytosol] + H2O [cytosol] + Thiosulfate [periplasm] => ADP [cytosol] + H+ [cytosol] + Phosphate [cytosol] + Thiosulfate [cytosol]. Thiosulfate transport via ABC system (periplasm) (EC 3.6.3.25), encoded by k141_10_24 or k141_20_231 or k141_20_46 or (k141_18_28 and k141_24_305).
- ATP [cytosol] + Cadmium [cytosol] + H2O [cytosol] => ADP [cytosol] + Cadmium [periplasm] + H+ [cytosol] + Phosphate [cytosol]. Cadmium (Cd+2) ABC transporter (periplasm) (EC 3.6.3.3, 3.6.3.46), encoded by k141_19_32 or k141_23_22.
- Cadmium [periplasm] => Cadmium [cytosol]. Cadmium (+2) transport in via permease (no H+), no gene assigned.
- Cadmium [cytosol] + H+ [periplasm] => Cadmium [periplasm] + H+ [cytosol]. Cadmium (Cd+2) transport out via proton antiport (periplasm), encoded by k141_16_142.
- 2 Chloride [cytosol] + H+ [periplasm] => 2 Chloride [periplasm] + H+ [cytosol]. Chloride transport out via proton antiport (2:1) (periplasm), encoded by k141_10_13 or k141_19_22.
- Chloride [periplasm] => Chloride [cytosol]. Chloride ion transport in via diffusion (periplasm), encoded by k141_19_22.
- ATP [cytosol] + Co2+ [cytosol] + H2O [cytosol] => ADP [cytosol] + Co2+ [periplasm] + H+ [cytosol] + Phosphate [cytosol]. Cobalt (Co+2) ABC transporter (periplasm), encoded by k141_19_32 or k141_23_22 or (k141_17_188 and k141_17_201).
- ATP [cytosol] + Co2+ [periplasm] + H2O [cytosol] => ADP [cytosol] + Co2+ [cytosol] + H+ [cytosol] + Phosphate [cytosol]. Cobalt II transport via ABC system periplasm I, encoded by k141_20_157 or (k141_17_188 and k141_17_201).
- Co2+ [cytosol] + H+ [periplasm] => Co2+ [periplasm] + H+ [cytosol]. Cobalt (Co+2) transport out via proton antiport (periplasm), encoded by k141_16_142.
- H+ [periplasm] + Manganese [cytosol] => H+ [cytosol] + Manganese [periplasm]. Manganese (Mn+2) transport out via proton antiport (periplasm), encoded by k141_16_142.
- ATP [cytosol] + H2O [cytosol] + Manganese [periplasm] => ADP [cytosol] + H+ [cytosol] + Manganese [cytosol] + Phosphate [cytosol]. Manganese Mn2 transport via ABC system periplasm (EC 3.6.3.35), encoded by k141_17_147 or k141_20_231.
- ATP [cytosol] + H2O [cytosol] + Nickel [cytosol] => ADP [cytosol] + H+ [cytosol] + Nickel [periplasm] + Phosphate [cytosol]. Nickle (Ni+2) ABC transporter (periplasm) (EC 3.6.3.24), encoded by k141_19_32 or k141_23_22.
- ATP [cytosol] + H2O [cytosol] + Nickel [periplasm] => ADP [cytosol] + H+ [cytosol] + Nickel [cytosol] + Phosphate [cytosol]. Nickel transport via ABC system (uptake, periplasm) (EC 3.6.3.24), encoded by k141_16_81 or k141_20_157 or (k141_16_88 and k141_16_89) or (k141_17_188 and k141_17_201) or (k141_16_88 and k141_16_89 and k141_20_260) or (k141_16_88 and k141_20_15 and k141_24_193) or (k141_16_89 and k141_20_13 and k141_20_260).
- H+ [periplasm] + Nickel [cytosol] => H+ [cytosol] + Nickel [periplasm]. Nickle (Ni+2) transport out via proton antiport (periplasm), encoded by k141_16_142.
- ATP [cytosol] + H2O [cytosol] + Zinc [cytosol] => ADP [cytosol] + H+ [cytosol] + Phosphate [cytosol] + Zinc [periplasm]. Zinc (Zn+2) ABC transporter, efflux (periplasm) (EC 3.6.3.5), encoded by k141_19_32 or k141_23_22.
- ATP [cytosol] + H2O [cytosol] + Zinc [periplasm] => ADP [cytosol] + H+ [cytosol] + Phosphate [cytosol] + Zinc [cytosol]. Zinc (Zn+2) transport via ABC system (periplasm) (EC 3.6.3.5), encoded by k141_0_19 or k141_20_231 or k141_20_325.
- H+ [periplasm] + Zinc [cytosol] => H+ [cytosol] + Zinc [periplasm]. Zinc (Zn+2) transport out via proton antiport (periplasm), encoded by k141_16_142.